KBase model GCF_001305595.1: Thiamine metabolism
Organism: Azospirillum thiophilum
6 reactions and 5 genes.
The model file names no subsystems; reactions are grouped by the subsystem or pathway that their identifiers have in BiGG, VMH, KEGG or MetaCyc, so a group may be only a fragment of its pathway.

- ATP + Toxopyrimidine <=> ADP + H+ + 4-Amino-5-phosphomethyl-2-methylpyrimidine in the cytosol. ATP:4-amino-5-hydroxymethyl-2-methylpyrimidine 5-phosphotransferase (EC 2.7.1.49), encoded by AL072_RS28600. KEGG R03471.
- ATP + H+ + 4-Amino-5-phosphomethyl-2-methylpyrimidine <=> ADP + 4-Amino-2-methyl-5-diphosphomethylpyrimidine in the cytosol. ATP:4-amino-2-methyl-5-phosphomethylpyrimidine phosphotransferase (EC 2.7.4.7), encoded by AL072_RS28600. KEGG R04509.
- 4-Methyl-5--2-phosphoethyl-thiazole + 4-Amino-2-methyl-5-diphosphomethylpyrimidine <=> PPi + Thiamine phosphate in the cytosol. 2-methyl-4-amino-5-hydroxymethylpyrimidine-diphosphate:4-methyl-5-(2-phosphoethyl)-thiazole 2-methyl-4-aminopyridine-5-methenyltransferase (EC 2.5.1.3), encoded by AL072_RS09090. KEGG R03223.
- ATP + H+ + Thiamine phosphate <=> ADP + TPP in the cytosol. ATP:thiamin-phosphate phosphotransferase (EC 2.7.4.16), encoded by AL072_RS09355. KEGG R00617.
- Glycine => 3 H+ + Iminoglycine in the cytosol. glycine oxidase (EC 1.4.3.19), encoded by AL072_RS06265. KEGG R07463.
- Pyruvate + H+ + Glyceraldehyde3-phosphate => CO2 + 1-deoxy-D-xylulose5-phosphate in the cytosol. 1-Deoxy-D-xylulose-5-phosphate pyruvate-lyase (carboxylating) (EC 2.2.1.7), encoded by AL072_RS16875. KEGG R05636.